# beta-Alanine Metabolism (SMP0426545)

Organism: Acinetobacter baumannii ACICU
Category: Metabolite Pathway / Metabolic
Propagated by homology from SMP0000915

## Description
Beta-Alanine metabolism starts as a product of aspartate metabolism. Aspartate is decarboxylated by aspartate 1-decarboxylase, releasing carbon dioxide and beta-alanine. Beta-Alanine is then metabolized through a pantothenate synthease resulting in pantothenic acid. Pantothenic acid then undergoes phosphorylation through an ATP-driven pantothenate kinase, resulting in D-4-phosphopantothenate. Pantothenate, vitamin B5, is a precursor for synthesis of 4'-phosphopantetheine moiety of coenzyme A and acyl carrier protein. Plants and microorganisms can synthesize pantothenate de novo, but animals must obtain it from diet. Enzymes of beta-alanine metabolism are targets for anti-microbial drugs.